Cardiolipin Biosynthesis CL(14:0/14:0/18:0/20:3(11Z,14Z,17Z)) (SMP0198911)

Organism: Homo sapiens
Category: Metabolic

Description
Cardiolipin (CL) is an important component of the inner mitochondrial membrane where it constitutes about 20% of the total lipid composition. It is essential for the optimal function of numerous enzymes that are involved in mitochondrial energy metabolism (Wikipedia). Cardiolipin biosynthesis occurs mainly in the mitochondria, but there also exists an alternative synthesis route for CDP-diacylglycerol that takes place in the endoplasmic reticulum. This second route may supplement this pathway. All membrane-localized enzymes are coloured dark green in the image. First, dihydroxyacetone phosphate (or glycerone phosphate) from glycolysis is used by the cytosolic enzyme glycerol-3-phosphate dehydrogenase [NAD(+)] to synthesize sn-glycerol 3-phosphate. Second, the mitochondrial outer membrane enzyme glycerol-3-phosphate acyltransferase esterifies an acyl-group to the sn-1 position of sn-glycerol 3-phosphate to form 1-acyl-sn-glycerol 3-phosphate (lysophosphatidic acid or LPA). Third, the enzyme 1-acyl-sn-glycerol-3-phosphate acyltransferase converts LPA into phosphatidic acid (PA or 1,2-diacyl-sn-glycerol 3-phosphate) by esterifying an acyl-group to the sn-2 position of the glycerol backbone. PA is then transferred to the inner mitochondrial membrane to continue cardiolipin synthesis. Fourth, magnesium-dependent phosphatidate cytidylyltransferase catalyzes the conversion of PA into CDP-diacylglycerol. Fifth, CDP-diacylglycerol--glycerol-3-phosphate 3-phosphatidyltransferase synthesizes phosphatidylglycerophosphate (PGP). Sixth, phosphatidylglycerophosphatase and protein-tyrosine phosphatase dephosphorylates PGP to form phosphatidylglycerol (PG). Last, cardiolipin synthase catalyzes the synthesis of cardiolipin by transferring a phosphatidyl group from a second CDP-diacylglycerol to PG. It requires a divalent metal cation cofactor.

Reactions among these elements
1. Dihydroxyacetone phosphate + NADH => Glycerol 3-phosphate + NAD; enzyme: Glycerol-3-phosphate dehydrogenase [NAD(+)], cytoplasmic (GPD1)
2. CDP-DG(14:0/14:0) + Glycerol 3-phosphate => PGP(14:0/14:0) + Cytidine monophosphate; enzyme: CDP-diacylglycerol--glycerol-3-phosphate 3-phosphatidyltransferase, mitochondrial
3. Tetradecanoyl-CoA  + Glycerol 3-phosphate => Coenzyme A + LysoPA(14:0/0:0); enzyme: Glycerol-3-phosphate acyltransferase (GPAM), glycerol-3-phosphate acyltransferase
4. LysoPA(14:0/0:0) + Tetradecanoyl-CoA  => Coenzyme A + PA(14:0/14:0); enzyme: 1-Acyl-sn-glycerol-3-phosphate acyltransferase epsilon

Proteins
Glycerol-3-phosphate dehydrogenase [NAD(+)], cytoplasmic (GPD1, P21695); 1-Acyl-sn-glycerol-3-phosphate acyltransferase epsilon (AGPAT5, Q9NUQ2); Phosphatidate cytidylyltransferase 2 (CDS2, O95674); CDP-diacylglycerol--glycerol-3-phosphate 3-phosphatidyltransferase, mitochondrial (PGS1, Q32NB8); Phosphatidylglycerophosphatase and protein-tyrosine phosphatase 1 (PTPMT1, Q8WUK0); Cardiolipin synthase (CRLS1, Q9UJA2); Glycerol-3-phosphate acyltransferase

Genes in the diagram
GPAM

Metabolites
CDP-DG(14:0/14:0); Coenzyme A; Cytidine monophosphate; Cytidine triphosphate; Dihydroxyacetone phosphate; Glycerol 3-phosphate; Hydrogen Ion; LysoPA(14:0/0:0); NAD; NADH; PA(14:0/14:0); PG(16:0/16:0); PGP(14:0/14:0); Phosphate; Pyrophosphate; Tetradecanoyl-CoA ; Water

References
PMID 16678169, PMID 21173190, PMID 22409430, PMID 18238778, PMID 24549054, PMID 7772607, PMID 14702039, PMID 17974005